Cardiolipin Biosynthesis CL(10:0/14:1(11Z)/23:1(11Z)/25:0) (PW004497)

Organism: Saccharomyces cerevisiae S288C
Source: YMDB

Reactions of these enzymes among the pathway's metabolites
1. PA(10:0/14:1(11Z)) + Hydrogen Ion + Cytidine triphosphate => Pyrophosphate + CDP-DG(10:0/14:1(11Z)); enzyme: Phosphatidate cytidylyltransferase (CDS1), Phosphatidate cytidylyltransferase, mitochondrial (TAM41)
2. CDP-DG(10:0/14:1(11Z)) + Glycerol 3-phosphate => PGP(16:0/16:0) + Hydrogen Ion + Cytidine monophosphate; enzyme: CDP-diacylglycerol--glycerol-3-phosphate 3-phosphatidyltransferase (PGS1)
3. PGP(16:0/16:0) + water => phosphate + PG(16:0/16:0); enzyme: Phosphatidylglycerophosphatase GEP4, mitochondrial (GEP4)
4. PG(16:0/16:0) + CDP-DG(23:1(11Z)/25:0) => Cytidine monophosphate + Hydrogen Ion + CL(10:0/14:1(11Z)/23:1(11Z)/25:0); enzyme: Cardiolipin synthase (CRD1)
5. CL(10:0/14:1(11Z)/23:1(11Z)/25:0) => 1-MLCL(0:0/16:0/16:0/16:0); enzyme: Cld1p (N1P9W4)
6. 2-MLCL(16:0/16:0/16:0/0:0) => CL(10:0/14:1(11Z)/23:1(11Z)/25:0); enzyme: Taz1p (N1NWI7)

Proteins
Probable 1-acyl-sn-glycerol-3-phosphate acyltransferase (SLC1, YDL052C, P33333); Glycerol-3-phosphate O-acyltransferase 1 (GPT1, YBL011W, P32784); Glycerol-3-phosphate O-acyltransferase 2 (GPT2, YKR067W, P36148); Lysophospholipid acyltransferase (ALE1, YOR175C, Q08548); CDP-diacylglycerol--glycerol-3-phosphate 3-phosphatidyltransferase (PGS1, YCL004W, P25578); Phosphatidate cytidylyltransferase (CDS1, YBR029C, P38221); Cardiolipin synthase (CRD1, YDL142C, Q07560); Lipase 5 (TGL5, YOR081C, Q12043); Lipase 4 (TGL4, YKR089C, P36165); Phosphatidylglycerophosphatase GEP4, mitochondrial (GEP4, YHR100C, P38812); Taz1p (N1NWI7); Cld1p (N1P9W4); Mitochondrial distribution and morphology protein 35 (MDM35, YKL053C-A, O60200); Mitochondrial distribution and morphology protein 10 (MDM10, YAL010C, P18409); Maintenance of mitochondrial morphology protein 1 (MMM1, YLL006W, P41800); Mitochondrial distribution and morphology protein 34 (MDM34, YGL219C, P53083); Phosphatidate cytidylyltransferase, mitochondrial (TAM41, YGR046W, P53230); Protein UPS1, mitochondrial (UPS1, YLR193C, Q05776); Lysophosphatidic acid:oleoyl-CoA acyltransferase 1 (LOA1, YPR139C, Q06508); Mitochondrial distribution and morphology protein 12 (MDM12, YOL009C, Q92328)

Metabolites
Coenzyme A; Glycerol 3-phosphate; Pyrophosphate; LPA(16:0/0:0); Cytidine triphosphate; Palmityl-CoA; Dihydroxyacetone phosphate; Cytidine monophosphate; NADPH; NADP; hexadec-2-enoyl-CoA; palmitoyl-CoA; hydron; water; phosphate; PA(16:0/16:1(9Z)); CL(10:0/14:1(11Z)/23:1(11Z)/25:0); 1-MLCL(0:0/16:0/16:0/16:0); 2-MLCL(16:0/16:0/16:0/0:0); CDP-DG(10:0/14:1(11Z)); CDP-DG(23:1(11Z)/25:0); PA(10:0/14:1(11Z)); PGP(16:0/16:0); PG(16:0/16:0); Glycerone phosphate